Cardiolipin Biosynthesis CL(13:0/i-15:0/24:0/i-24:0) (SMP0197861)

Organism: Homo sapiens
Category: Metabolite Pathway / Metabolic

Summary
Cardiolipin (CL) is an important component of the inner mitochondrial membrane where it constitutes about 20% of the total lipid composition. It is essential for the optimal function of numerous enzymes that are involved in mitochondrial energy metabolism (Wikipedia). Cardiolipin biosynthesis occurs mainly in the mitochondria, but there also exists an alternative synthesis route for CDP-diacylglycerol that takes place in the endoplasmic reticulum. This second route may supplement this pathway. All membrane-localized enzymes are coloured dark green in the image. First, dihydroxyacetone phosphate (or glycerone phosphate) from glycolysis is used by the cytosolic enzyme glycerol-3-phosphate dehydrogenase [NAD(+)] to synthesize sn-glycerol 3-phosphate. Second, the mitochondrial outer membrane enzyme glycerol-3-phosphate acyltransferase esterifies an acyl-group to the sn-1 position of sn-glycerol 3-phosphate to form 1-acyl-sn-glycerol 3-phosphate (lysophosphatidic acid or LPA). Third, the enzyme 1-acyl-sn-glycerol-3-phosphate acyltransferase converts LPA into phosphatidic acid (PA or 1,2-diacyl-sn-glycerol 3-phosphate) by esterifying an acyl-group to the sn-2 position of the glycerol backbone. PA is then transferred to the inner mitochondrial membrane to continue cardiolipin synthesis. Fourth, magnesium-dependent phosphatidate cytidylyltransferase catalyzes the conversion of PA into CDP-diacylglycerol. Fifth, CDP-diacylglycerol--glycerol-3-phosphate 3-phosphatidyltransferase synthesizes phosphatidylglycerophosphate (PGP). Sixth, phosphatidylglycerophosphatase and protein-tyrosine phosphatase dephosphorylates PGP to form phosphatidylglycerol (PG). Last, cardiolipin synthase catalyzes the synthesis of cardiolipin by transferring a phosphatidyl group from a second CDP-diacylglycerol to PG. It requires a divalent metal cation cofactor.

References
PMID 16678169, PMID 21173190, PMID 22409430, PMID 16460752, PMID 24549054, PMID 7772607, PMID 14702039, PMID 17974005